# Aminoacyl-tRNA biosynthesis - Levilactobacillus brevis KB290
KEGG pathway lbk00970
Organism: Levilactobacillus brevis KB290 (Prokaryotes > Bacteria > Bacilli > Levilactobacillus)
The steps and any description are KEGG's general ones. This genome's genes are matched to them by orthology.
Only part of this genome's gene assignments is listed here.
Class: Genetic Information Processing > Translation

Reactions
L-Tyrosine => L-Tyrosyl-tRNA(Tyr). ATP + L-Tyrosine + tRNA(Tyr) <=> AMP + Diphosphate + L-Tyrosyl-tRNA(Tyr) (R02918, EC 6.1.1.1). Catalysed by tyrosyl-tRNA synthetase: LVISKB_0435, LVISKB_2287.
L-Alanine => L-Alanyl-tRNA. ATP + L-Alanine + tRNA(Ala) <=> AMP + Diphosphate + L-Alanyl-tRNA (R03038, EC 6.1.1.7). Catalysed by alanyl-tRNA synthetase: LVISKB_0846.
L-Arginine => L-Arginyl-tRNA(Arg). ATP + L-Arginine + tRNA(Arg) <=> AMP + Diphosphate + L-Arginyl-tRNA(Arg) (R03646, EC 6.1.1.19). Catalysed by arginyl-tRNA synthetase: LVISKB_1442.
L-Asparagine => L-Asparaginyl-tRNA(Asn). ATP + L-Asparagine + tRNA(Asn) <=> AMP + Diphosphate + L-Asparaginyl-tRNA(Asn) (R03648, EC 6.1.1.22). Catalysed by asparaginyl-tRNA synthetase: LVISKB_2003.
L-Asparaginyl-tRNA(Asn) => L-Aspartyl-tRNA(Asn). L-Asparaginyl-tRNA(Asn) + L-Glutamate + Orthophosphate + ADP <=> L-Aspartyl-tRNA(Asn) + L-Glutamine + ATP + H2O (R04212, EC 6.3.5.6). Catalysed by aspartyl-tRNA(Asn)/glutamyl-tRNA(Gln) amidotransferase subunit A: LVISKB_1555; aspartyl-tRNA(Asn)/glutamyl-tRNA(Gln) amidotransferase subunit C: LVISKB_1556.
L-Cysteine => L-Cysteinyl-tRNA(Cys). ATP + L-Cysteine + tRNA(Cys) <=> AMP + Diphosphate + L-Cysteinyl-tRNA(Cys) (R03650, EC 6.1.1.16). Catalysed by cysteinyl-tRNA synthetase: LVISKB_0593.
L-Glutamate => L-Glutamyl-tRNA(Gln). ATP + L-Glutamate + tRNA(Gln) <=> AMP + Diphosphate + L-Glutamyl-tRNA(Gln) (R03651, EC 6.1.1.24). Catalysed by nondiscriminating glutamyl-tRNA synthetase: LVISKB_0075, LVISKB_0592.
Glutaminyl-tRNA => L-Glutamyl-tRNA(Gln). Glutaminyl-tRNA + L-Glutamate + Orthophosphate + ADP <=> L-Glutamyl-tRNA(Gln) + L-Glutamine + ATP + H2O (R03905, EC 6.3.5.7). Catalysed by aspartyl-tRNA(Asn)/glutamyl-tRNA(Gln) amidotransferase subunit A: LVISKB_1555; aspartyl-tRNA(Asn)/glutamyl-tRNA(Gln) amidotransferase subunit C: LVISKB_1556.
Glycine => Glycyl-tRNA(Gly). ATP + Glycine + tRNA(Gly) <=> AMP + Diphosphate + Glycyl-tRNA(Gly) (R03654, EC 6.1.1.14). Catalysed by glycyl-tRNA synthetase alpha chain: LVISKB_1227; glycyl-tRNA synthetase beta chain: LVISKB_1226.
L-Histidine => L-Histidyl-tRNA(His). ATP + L-Histidine + tRNA(His) <=> AMP + Diphosphate + L-Histidyl-tRNA(His) (R03655, EC 6.1.1.21). Catalysed by histidyl-tRNA synthetase: LVISKB_1244.
L-Isoleucine => L-Isoleucyl-tRNA(Ile). ATP + L-Isoleucine + tRNA(Ile) <=> AMP + Diphosphate + L-Isoleucyl-tRNA(Ile) (R03656, EC 6.1.1.5). Catalysed by isoleucyl-tRNA synthetase: LVISKB_1389.
L-Leucine => L-Leucyl-tRNA. ATP + L-Leucine + tRNA(Leu) <=> AMP + Diphosphate + L-Leucyl-tRNA (R03657, EC 6.1.1.4). Catalysed by leucyl-tRNA synthetase: LVISKB_0907.
L-Lysine => L-Lysyl-tRNA. ATP + L-Lysine + tRNA(Lys) <=> AMP + Diphosphate + L-Lysyl-tRNA (R03658, EC 6.1.1.6). Catalysed by lysyl-tRNA synthetase, class II: LVISKB_0068.
L-Methionine => L-Methionyl-tRNA. ATP + L-Methionine + tRNA(Met) <=> AMP + Diphosphate + L-Methionyl-tRNA (R03659, EC 6.1.1.10). Catalysed by methionyl-tRNA synthetase: LVISKB_0461.
L-Phenylalanine => L-Phenylalanyl-tRNA(Phe). ATP + L-Phenylalanine + tRNA(Phe) <=> AMP + Diphosphate + L-Phenylalanyl-tRNA(Phe) (R03660, EC 6.1.1.20). Catalysed by phenylalanyl-tRNA synthetase alpha chain: LVISKB_0961; phenylalanyl-tRNA synthetase beta chain: LVISKB_0962.
L-Proline => L-Prolyl-tRNA(Pro). ATP + L-Proline + tRNA(Pro) <=> AMP + Diphosphate + L-Prolyl-tRNA(Pro) (R03661, EC 6.1.1.15). Catalysed by prolyl-tRNA synthetase: LVISKB_1284.
L-Serine => L-Seryl-tRNA(Ser). ATP + L-Serine + tRNA(Ser) <=> AMP + Diphosphate + L-Seryl-tRNA(Ser) (R03662, EC 6.1.1.11). Catalysed by seryl-tRNA synthetase: LVISKB_1641.
L-Threonine => L-Threonyl-tRNA(Thr). ATP + L-Threonine + tRNA(Thr) <=> AMP + Diphosphate + L-Threonyl-tRNA(Thr) (R03663, EC 6.1.1.3). Catalysed by threonyl-tRNA synthetase: LVISKB_0935.
L-Tryptophan => L-Tryptophanyl-tRNA(Trp). ATP + L-Tryptophan + tRNA(Trp) <=> AMP + Diphosphate + L-Tryptophanyl-tRNA(Trp) (R03664, EC 6.1.1.2). Catalysed by tryptophanyl-tRNA synthetase: LVISKB_0454.
L-Valine => L-Valyl-tRNA(Val). ATP + L-Valine + tRNA(Val) <=> AMP + Diphosphate + L-Valyl-tRNA(Val) (R03665, EC 6.1.1.9). Catalysed by valyl-tRNA synthetase: LVISKB_0816.
L-Aspartate => L-Aspartyl-tRNA(Asp). tRNA(Asp) + L-Aspartate + ATP <=> L-Aspartyl-tRNA(Asp) + Diphosphate + AMP (R05577, EC 6.1.1.12). Catalysed by aspartyl-tRNA synthetase: LVISKB_1243.
L-Glutamate => L-Glutamyl-tRNA(Glu). tRNA(Glu) + L-Glutamate + ATP <=> L-Glutamyl-tRNA(Glu) + Diphosphate + AMP (R05578, EC 6.1.1.24). Catalysed by nondiscriminating glutamyl-tRNA synthetase: LVISKB_0075, LVISKB_0592.
L-Serine => L-Seryl-tRNA(Sec). ATP + L-Serine + tRNA(Sec) <=> AMP + Diphosphate + L-Seryl-tRNA(Sec) (R08218, EC 6.1.1.11). Catalysed by seryl-tRNA synthetase: LVISKB_1641.
